guanine and guanosine salvage in an organism or community that the file does not name
Subsystem of Coprosoma_intestinipullorum_corn_gapFilled_adapted (ParkinsonLab/Chicken_microbiome), a genome-scale metabolic model of an organism or community that the file does not name. It holds 3 reactions and 1 gene.

- Phosphate + Deoxyguanosine ⇌ deoxyribose-1-phosphate + Guanine in the cytosol. Deoxyguanosine:orthophosphate ribosyltransferase (EC 2.4.2.2, 2.4.2.4), encoded by k141_162_2234_990. KEGG R01969; MetaNetX MNXR103346.
- Phosphate + Deoxyuridine ⇌ Uracil + deoxyribose-1-phosphate in the cytosol. deoxyuridine:orthophosphate 2-deoxy-D-ribosyltransferase (EC 2.4.2.2, 2.4.2.4), encoded by k141_162_2234_990. KEGG R02484; MetaNetX MNXR97818.
- Phosphate + Deoxyinosine ⇌ deoxyribose-1-phosphate + HYXN in the cytosol. Deoxyinosine:orthophosphate ribosyltransferase (EC 2.4.2.2, 2.4.2.4), encoded by k141_162_2234_990. KEGG R02748; MetaNetX MNXR103348.